One subsystem of PnecC-FNE-F8_SEED_model (celawson87/reverseEcology), a genome-scale metabolic model of an organism or community that the file does not name: 5 reactions and 6 genes.
The model file names no subsystems; reactions are grouped by the subsystem or pathway that their identifiers have in BiGG, VMH, KEGG or MetaCyc, so a group may be only a fragment of its pathway.

1. GDP-L-fucose:NADP+ 4-oxidoreductase (3,5-epimerizing), EC 1.1.1.271
   NADP + GDP-L-fucose <-> H+ + GDP-4-dehydro-D-rhamnose + NADPH  (cytosol_0)
   Genes: PnecC-FNE-F8_CDS_2887

2. D-Fructose 1-phosphate D-glyceraldehyde-3-phosphate-lyase, EC 4.1.2.13
   D-fructose-1-phosphate <-> D-Glyceraldehyde + Glycerone-phosphate  (cytosol_0)
   Genes: PnecC-FNE-F8_CDS_4019

3. D-Mannose 6-phosphate 1,6-phosphomutase, EC 5.4.2.8
   D-mannose-6-phosphate <-> D-Mannose1-phosphate  (cytosol_0)
   Genes: PnecC-FNE-F8_CDS_3212

4. GDP:D-mannose-1-phosphate guanylyltransferase, EC 2.7.7.22
   D-Mannose1-phosphate + GDP <-> H+ + Phosphate + GDP-mannose  (cytosol_0)
   Genes: PnecC-FNE-F8_CDS_2885

5. GDPmannose 4,6-hydro-lyase, EC 4.2.1.47
   GDP-mannose -> H2O + GDP-4-dehydro-D-rhamnose  (cytosol_0)
   Genes: PnecC-FNE-F8_CDS_2860 or PnecC-FNE-F8_CDS_2886

Subsystem: Fructose and mannose metabolism